One subsystem of AGORA2 Enterococcus faecalis TX0012, a genome-scale metabolic model of Enterococcus faecalis TX0012, version 2.01: 10 reactions and 12 genes.

reaction | equation | compartment | EC | gene rule | PMID
2 dehydropantoate formaldehyde lyase 3 methyl 2 oxobutanoate forming | 2-Dehydropantoate ⇌ 3-methyl-2-oxobutanoate + formaldehyde | cytosol | - | HMPREF9499_RS13005 | -
acyl-carrier protein synthase | apoprotein + CoA → acyl carrier protein + H+ + adenosine 3,5-bismonophosphate(4-) | cytosol | 2.7.8.7 | HMPREF9499_RS13670 or (HMPREF9499_RS14550 or WP_002409087.1) | -
2-dehydropantoate 2-reductase | 2-Dehydropantoate + H+ + NADPH → NADP+ + (R)-Pantoate | cytosol | 1.1.1.169 | 749496.3.1063.peg or 749496.3.1747.peg | -
Pantothenate Kinase | ATP + (R)-Pantothenate → D-4-Phosphopantothenate + ADP + H+ | cytosol | 2.7.1.33 | 749496.3.624_7.peg | -
Phosphopantothenate-Cysteine Ligase | D-4-Phosphopantothenate + ATP + L-cysteine → N-((R)-4-Phosphopantothenoyl)-L-cysteine + AMP + H+ + Diphosphate | cytosol | 6.3.2.-, 6.3.2.5 | HMPREF9499_RS11400 | -
Phosphopantothenoylcysteine Decarboxylase | N-((R)-4-Phosphopantothenoyl)-L-cysteine + H+ → CO2 + Pantetheine 4-phosphate | cytosol | 4.1.1.36 | 749496.3.1593.peg | -
Phosphopantetheine Adenylyltransferase (Ec 2.7.7.3) | ATP + H+ + Pantetheine 4-phosphate → Dephospho-CoA + Diphosphate | cytosol | - | 749496.3.1740_15.peg | -
Dephospho Coenzyme A Kinase | ATP + Dephospho-CoA → ADP + CoA + H+ | cytosol | 2.7.1.24 | 749496.3.2083_12.peg | -
ATP:Pantothenate 4-Phosphotransferase | ATP + pantetheine ⇌ ADP + H+ + Pantetheine 4-phosphate | cytosol | 2.7.1.33 | 749496.3.624_7.peg | -
(R)-4-Phosphopantothenate:L-Cysteine Ligase Ec:6.3.2.5 | D-4-Phosphopantothenate + CTP + L-cysteine → N-((R)-4-Phosphopantothenoyl)-L-cysteine + CMP + H+ + Diphosphate | cytosol | 6.3.2.5 | 749496.3.1594.peg | -

Genes: HMPREF9499_RS13005, HMPREF9499_RS13670, HMPREF9499_RS14550, WP_002409087.1, 749496.3.2083_12.peg, 749496.3.1063.peg, 749496.3.1747.peg, 749496.3.624_7.peg, 749496.3.1593.peg, HMPREF9499_RS11400, 749496.3.1740_15.peg, 749496.3.1594.peg

Subsystem: CoA synthesis